glucosylglycerol biosynthesis in an organism or community that the file does not name
Subsystem of Pelethenecus_faecipullorum_corn_gapFilled_adapted (ParkinsonLab/Chicken_microbiome), a genome-scale metabolic model of an organism or community that the file does not name. It holds 8 reactions and 4 genes.

1. sn-Glycerol-3-phosphate:NAD+ 2-oxidoreductase, EC 1.1.1.94
   H+ + NADH + Glycerone-phosphate -> NAD + Glycerol-3-phosphate  (cytosol)
   Genes: k141_101_21951_22928
   KEGG R00842; MetaNetX MNXR99876

2. sn-Glycerol-3-phosphate:NADP+ 2-oxidoreductase, EC 1.1.1.94
   H+ + NADPH + Glycerone-phosphate -> NADP + Glycerol-3-phosphate  (cytosol)
   Genes: k141_101_21951_22928
   KEGG R00844; MetaNetX MNXR99877

3. ATP:alpha-D-glucose-1-phosphate adenylyltransferase, EC 2.7.7.27
   ATP + Glucose-1-phosphate <-> PPi + ADPglucose  (cytosol)
   Genes: k141_76_5845_6897
   KEGG R00948; MetaNetX MNXR100243

4. alpha-D-Glucose 1-phosphate 1,6-phosphomutase, EC 5.4.2.2, 2.7.5.1
   Glucose-1-phosphate <-> D-glucose-6-phosphate  (cytosol)
   Genes: k141_82_8985_10463
   KEGG R08639; MetaNetX MNXR102548

5. D-Ribose 1,5-phosphomutase, EC 5.4.2.7, 2.7.5.6
   Ribose 1-phosphate <-> ribose-5-phosphate  (cytosol)
   Genes: k141_122_31237_32406 or k141_82_8985_10463
   MetaNetX MNXR106810

6. alpha-D-Hexose 1-phosphate 1,6-phosphomutase, EC 5.4.2.2, 2.7.5.1
   alpha-D-Hexose 1-phosphate <-> alpha-D-Hexose 6-phosphate  (cytosol)
   Genes: k141_82_8985_10463
   KEGG R03319; MetaNetX MNXR108091

7. alpha-D-glucose 1,6-phosphomutase, EC 5.4.2.2, 2.7.5.1
   Glucose-1-phosphate <-> beta-D-Glucose 6-phosphate  (cytosol)
   Genes: k141_82_8985_10463

8. D-Ribose 1,5-phosphomutase, EC 5.4.2.7, 2.7.5.6
   Ribose 1-phosphate <-> alpha-D-Ribose 5-phosphate  (cytosol)
   Genes: k141_122_31237_32406 or k141_82_8985_10463